Metabolic pathways - Gardnerella vaginalis HMP9231 (part 1 of 3)
KEGG pathway gvh01100
Organism: Gardnerella vaginalis HMP9231 (Prokaryotes > Bacteria > Actinomycetota > Gardnerella)
Derived from the reference map by orthology, which does not show that the pathway is active here.
Class: Pathway map

## Fatty acid biosynthesis, elongation (module M00083, complete in this genome)
(1) Acetyl-[acyl-carrier protein] + Malonyl-[acyl-carrier protein] <=> Acetoacetyl-[acp]. Acetyl-[acyl-carrier protein] + Malonyl-[acyl-carrier protein] <=> Acetoacetyl-[acp] + CO2 + Acyl-carrier protein (R04355, EC 2.3.1.-). Catalysed by fatty acid synthase, bacteria type: HMPREF9231_0305.
(2) Acetoacetyl-[acp] <=> (3R)-3-Hydroxybutanoyl-[acyl-carrier protein]. (3R)-3-Hydroxybutanoyl-[acyl-carrier protein] + NADP+ <=> Acetoacetyl-[acp] + NADPH + H+ (R04533, EC 2.3.1.-). Catalysed by fatty acid synthase, bacteria type: HMPREF9231_0305.
(3) (3R)-3-Hydroxybutanoyl-[acyl-carrier protein] <=> But-2-enoyl-[acyl-carrier protein]. (3R)-3-Hydroxybutanoyl-[acyl-carrier protein] <=> But-2-enoyl-[acyl-carrier protein] + H2O (R04428, EC 2.3.1.-). Catalysed by fatty acid synthase, bacteria type: HMPREF9231_0305.
(4) But-2-enoyl-[acyl-carrier protein] <=> Butyryl-[acp]. Butyryl-[acp] + NAD+ <=> But-2-enoyl-[acyl-carrier protein] + NADH + H+ (R04429, EC 2.3.1.-). Catalysed by fatty acid synthase, bacteria type: HMPREF9231_0305.
(5) Butyryl-[acp] + Malonyl-[acyl-carrier protein] <=> 3-Oxohexanoyl-[acp]. Butyryl-[acp] + Malonyl-[acyl-carrier protein] <=> 3-Oxohexanoyl-[acp] + CO2 + Acyl-carrier protein (R04952, EC 2.3.1.-). Catalysed by fatty acid synthase, bacteria type: HMPREF9231_0305.
(6) 3-Oxohexanoyl-[acp] <=> (3R)-3-Hydroxyhexanoyl-[acyl-carrier protein]. (3R)-3-Hydroxyhexanoyl-[acyl-carrier protein] + NADP+ <=> 3-Oxohexanoyl-[acp] + NADPH + H+ (R04953, EC 2.3.1.-). Catalysed by fatty acid synthase, bacteria type: HMPREF9231_0305.
(7) (3R)-3-Hydroxyhexanoyl-[acyl-carrier protein] <=> trans-Hex-2-enoyl-[acp]. (3R)-3-Hydroxyhexanoyl-[acyl-carrier protein] <=> trans-Hex-2-enoyl-[acp] + H2O (R04954, EC 2.3.1.-). Catalysed by fatty acid synthase, bacteria type: HMPREF9231_0305.
(8) trans-Hex-2-enoyl-[acp] <=> Hexanoyl-[acp]. Hexanoyl-[acp] + NAD+ <=> trans-Hex-2-enoyl-[acp] + NADH + H+ (R04955, EC 2.3.1.-). Catalysed by fatty acid synthase, bacteria type: HMPREF9231_0305.
(9) Hexanoyl-[acp] + Malonyl-[acyl-carrier protein] <=> 3-Oxooctanoyl-[acp]. Hexanoyl-[acp] + Malonyl-[acyl-carrier protein] <=> 3-Oxooctanoyl-[acp] + CO2 + Acyl-carrier protein (R04957, EC 2.3.1.-). Catalysed by fatty acid synthase, bacteria type: HMPREF9231_0305.
(10) 3-Oxooctanoyl-[acp] <=> (3R)-3-Hydroxyoctanoyl-[acyl-carrier protein]. (3R)-3-Hydroxyoctanoyl-[acyl-carrier protein] + NADP+ <=> 3-Oxooctanoyl-[acp] + NADPH + H+ (R04536, EC 2.3.1.-). Catalysed by fatty acid synthase, bacteria type: HMPREF9231_0305.
(11) (3R)-3-Hydroxyoctanoyl-[acyl-carrier protein] <=> trans-Oct-2-enoyl-[acp]. (3R)-3-Hydroxyoctanoyl-[acyl-carrier protein] <=> trans-Oct-2-enoyl-[acp] + H2O (R04537, EC 2.3.1.-). Catalysed by fatty acid synthase, bacteria type: HMPREF9231_0305.
(12) trans-Oct-2-enoyl-[acp] <=> Octanoyl-[acp]. Octanoyl-[acp] + NAD+ <=> trans-Oct-2-enoyl-[acp] + NADH + H+ (R04958, EC 2.3.1.-). Catalysed by fatty acid synthase, bacteria type: HMPREF9231_0305.
(13) Octanoyl-[acp] + Malonyl-[acyl-carrier protein] <=> 3-Oxodecanoyl-[acp]. Octanoyl-[acp] + Malonyl-[acyl-carrier protein] <=> 3-Oxodecanoyl-[acp] + CO2 + Acyl-carrier protein (R04960, EC 2.3.1.-). Catalysed by fatty acid synthase, bacteria type: HMPREF9231_0305.
(14) 3-Oxodecanoyl-[acp] <=> (3R)-3-Hydroxydecanoyl-[acyl-carrier protein]. (3R)-3-Hydroxydecanoyl-[acyl-carrier protein] + NADP+ <=> 3-Oxodecanoyl-[acp] + NADPH (R04534, EC 2.3.1.-). Catalysed by fatty acid synthase, bacteria type: HMPREF9231_0305.
(15) (3R)-3-Hydroxydecanoyl-[acyl-carrier protein] <=> trans-Dec-2-enoyl-[acp]. (3R)-3-Hydroxydecanoyl-[acyl-carrier protein] <=> trans-Dec-2-enoyl-[acp] + H2O (R04535, EC 2.3.1.-). Catalysed by fatty acid synthase, bacteria type: HMPREF9231_0305.
(16) trans-Dec-2-enoyl-[acp] <=> Decanoyl-[acp]. Decanoyl-[acp] + NAD+ <=> trans-Dec-2-enoyl-[acp] + NADH + H+ (R04961, EC 2.3.1.-). Catalysed by fatty acid synthase, bacteria type: HMPREF9231_0305.
(17) Decanoyl-[acp] + Malonyl-[acyl-carrier protein] <=> 3-Oxododecanoyl-[acp]. Decanoyl-[acp] + Malonyl-[acyl-carrier protein] <=> 3-Oxododecanoyl-[acp] + CO2 + Acyl-carrier protein (R04963, EC 2.3.1.-). Catalysed by fatty acid synthase, bacteria type: HMPREF9231_0305.
(18) 3-Oxododecanoyl-[acp] <=> (3R)-3-Hydroxydodecanoyl-[acyl-carrier protein]. (3R)-3-Hydroxydodecanoyl-[acyl-carrier protein] + NADP+ <=> 3-Oxododecanoyl-[acp] + NADPH + H+ (R04964, EC 2.3.1.-). Catalysed by fatty acid synthase, bacteria type: HMPREF9231_0305.
(19) (3R)-3-Hydroxydodecanoyl-[acyl-carrier protein] <=> trans-Dodec-2-enoyl-[acp]. (3R)-3-Hydroxydodecanoyl-[acyl-carrier protein] <=> trans-Dodec-2-enoyl-[acp] + H2O (R04965, EC 2.3.1.-). Catalysed by fatty acid synthase, bacteria type: HMPREF9231_0305.
(20) trans-Dodec-2-enoyl-[acp] <=> Dodecanoyl-[acyl-carrier protein]. Dodecanoyl-[acyl-carrier protein] + NAD+ <=> trans-Dodec-2-enoyl-[acp] + NADH + H+ (R04724, EC 2.3.1.-). Catalysed by fatty acid synthase, bacteria type: HMPREF9231_0305.
(21) Dodecanoyl-[acyl-carrier protein] + Malonyl-[acyl-carrier protein] <=> 3-Oxotetradecanoyl-[acp]. Dodecanoyl-[acyl-carrier protein] + Malonyl-[acyl-carrier protein] <=> 3-Oxotetradecanoyl-[acp] + CO2 + Acyl-carrier protein (R04726, EC 2.3.1.-). Catalysed by fatty acid synthase, bacteria type: HMPREF9231_0305.
(22) 3-Oxotetradecanoyl-[acp] <=> (3R)-3-Hydroxytetradecanoyl-[acyl-carrier protein]. (3R)-3-Hydroxytetradecanoyl-[acyl-carrier protein] + NADP+ <=> 3-Oxotetradecanoyl-[acp] + NADPH + H+ (R04566, EC 2.3.1.-). Catalysed by fatty acid synthase, bacteria type: HMPREF9231_0305.
(23) (3R)-3-Hydroxytetradecanoyl-[acyl-carrier protein] <=> trans-Tetradec-2-enoyl-[acp]. (3R)-3-Hydroxytetradecanoyl-[acyl-carrier protein] <=> trans-Tetradec-2-enoyl-[acp] + H2O (R04568, EC 2.3.1.-). Catalysed by fatty acid synthase, bacteria type: HMPREF9231_0305.
(24) trans-Tetradec-2-enoyl-[acp] <=> Tetradecanoyl-[acp]. Tetradecanoyl-[acp] + NAD+ <=> trans-Tetradec-2-enoyl-[acp] + NADH + H+ (R04966, EC 2.3.1.-). Catalysed by fatty acid synthase, bacteria type: HMPREF9231_0305.
(25) Tetradecanoyl-[acp] + Malonyl-[acyl-carrier protein] <=> 3-Oxohexadecanoyl-[acp]. Tetradecanoyl-[acp] + Malonyl-[acyl-carrier protein] <=> 3-Oxohexadecanoyl-[acp] + CO2 + Acyl-carrier protein (R04968, EC 2.3.1.-). Catalysed by fatty acid synthase, bacteria type: HMPREF9231_0305.
(26) 3-Oxohexadecanoyl-[acp] <=> (3R)-3-Hydroxypalmitoyl-[acyl-carrier protein]. (3R)-3-Hydroxypalmitoyl-[acyl-carrier protein] + NADP+ <=> 3-Oxohexadecanoyl-[acp] + NADPH + H+ (R04543, EC 2.3.1.-). Catalysed by fatty acid synthase, bacteria type: HMPREF9231_0305.
(27) (3R)-3-Hydroxypalmitoyl-[acyl-carrier protein] <=> trans-Hexadec-2-enoyl-[acp]. (3R)-3-Hydroxypalmitoyl-[acyl-carrier protein] <=> trans-Hexadec-2-enoyl-[acp] + H2O (R04544, EC 2.3.1.-). Catalysed by fatty acid synthase, bacteria type: HMPREF9231_0305.
(28) trans-Hexadec-2-enoyl-[acp] <=> Hexadecanoyl-[acp]. Hexadecanoyl-[acp] + NAD+ <=> trans-Hexadec-2-enoyl-[acp] + NADH + H+ (R04969, EC 2.3.1.-). Catalysed by fatty acid synthase, bacteria type: HMPREF9231_0305.

## Pentose phosphate pathway (Pentose phosphate cycle) (module M00004, complete in this genome)
(1) beta-D-Glucose 6-phosphate <=> D-Glucono-1,5-lactone 6-phosphate. beta-D-Glucose 6-phosphate + NADP+ <=> D-Glucono-1,5-lactone 6-phosphate + NADPH + H+ (R02736, EC 1.1.1.363, 1.1.1.49). Catalysed by glucose-6-phosphate 1-dehydrogenase: zwf (HMPREF9231_0195). Alternatively: beta-D-Glucose 6-phosphate + NAD+ <=> D-Glucono-1,5-lactone 6-phosphate + NADH + H+ (R10907, EC 1.1.1.363). Catalysed by glucose-6-phosphate 1-dehydrogenase: zwf.
(2) D-Glucono-1,5-lactone 6-phosphate <=> 6-Phospho-D-gluconate. D-Glucono-1,5-lactone 6-phosphate + H2O <=> 6-Phospho-D-gluconate (R02035, EC 3.1.1.31). Catalysed by 6-phosphogluconolactonase: pgl (HMPREF9231_0193).
(3) 6-Phospho-D-gluconate <=> D-Ribulose 5-phosphate. 6-Phospho-D-gluconate + NADP+ <=> D-Ribulose 5-phosphate + CO2 + NADPH + H+ (R01528, EC 1.1.1.44). Catalysed by 6-phosphogluconate dehydrogenase: gnd (HMPREF9231_0192), gnd (HMPREF9231_1258). Alternatively: 6-Phospho-D-gluconate + NAD+ <=> D-Ribulose 5-phosphate + CO2 + NADH + H+ (R10221, EC 1.1.1.343). Catalysed by 6-phosphogluconate dehydrogenase: gnd.
(4) D-Ribulose 5-phosphate <=> D-Xylulose 5-phosphate (R01529, EC 5.1.3.1). Catalysed by ribulose-phosphate 3-epimerase: rpe (HMPREF9231_0758).
(5) From the product of step 3: D-Ribulose 5-phosphate <=> D-Ribose 5-phosphate. D-Ribose 5-phosphate <=> D-Ribulose 5-phosphate (R01056, EC 5.3.1.6). Catalysed by ribose 5-phosphate isomerase A: rpiA (HMPREF9231_1170).
(6) D-Ribose 5-phosphate + D-Xylulose 5-phosphate <=> Sedoheptulose 7-phosphate + D-Glyceraldehyde 3-phosphate. Sedoheptulose 7-phosphate + D-Glyceraldehyde 3-phosphate <=> D-Ribose 5-phosphate + D-Xylulose 5-phosphate (R01641, EC 2.2.1.1). Catalysed by transketolase: tkt (HMPREF9231_0780).
(7) Sedoheptulose 7-phosphate + D-Glyceraldehyde 3-phosphate <=> D-Erythrose 4-phosphate + D-Fructose 6-phosphate (R08575, EC 2.2.1.2). Catalysed by transaldolase: tal (HMPREF9231_0781).
(8) D-Erythrose 4-phosphate + D-Xylulose 5-phosphate <=> D-Fructose 6-phosphate + D-Glyceraldehyde 3-phosphate. D-Fructose 6-phosphate + D-Glyceraldehyde 3-phosphate <=> D-Erythrose 4-phosphate + D-Xylulose 5-phosphate (R01067, EC 2.2.1.1). Catalysed by transketolase: tkt.
(9) D-Fructose 6-phosphate <=> alpha-D-Glucose 6-phosphate. alpha-D-Glucose 6-phosphate <=> D-Fructose 6-phosphate (R13199, EC 5.3.1.9). Catalysed by glucose-6-phosphate isomerase: pgi (HMPREF9231_0314).
(10) alpha-D-Glucose 6-phosphate <=> beta-D-Glucose 6-phosphate (R02739, EC 5.3.1.9). Catalysed by glucose-6-phosphate isomerase: pgi.

## De novo purine biosynthesis, PRPP + glutamine => IMP (module M00048, complete in this genome)
(1) 5-Phospho-alpha-D-ribose 1-diphosphate + L-Glutamine <=> 5-Phosphoribosylamine. 5-Phosphoribosylamine + Diphosphate + L-Glutamate <=> L-Glutamine + 5-Phospho-alpha-D-ribose 1-diphosphate + H2O (R01072, EC 2.4.2.14). Catalysed by amidophosphoribosyltransferase: purF (HMPREF9231_0693).
(2) 5-Phosphoribosylamine <=> 5'-Phosphoribosylglycinamide. ATP + 5-Phosphoribosylamine + Glycine <=> ADP + Orthophosphate + 5'-Phosphoribosylglycinamide (R04144, EC 6.3.4.13). Catalysed by phosphoribosylamine---glycine ligase: purD (HMPREF9231_0691).
(3) 5'-Phosphoribosylglycinamide <=> 5'-Phosphoribosyl-N-formylglycinamide. Formate + ATP + 5'-Phosphoribosylglycinamide <=> ADP + Orthophosphate + 5'-Phosphoribosyl-N-formylglycinamide (R06974, EC 6.3.1.21). Catalysed by phosphoribosylglycinamide formyltransferase 2: HMPREF9231_0696.
(4) 5'-Phosphoribosyl-N-formylglycinamide <=> 2-(Formamido)-N1-(5'-phosphoribosyl)acetamidine. ATP + 5'-Phosphoribosyl-N-formylglycinamide + L-Glutamine + H2O <=> ADP + Orthophosphate + 2-(Formamido)-N1-(5'-phosphoribosyl)acetamidine + L-Glutamate (R04463, EC 6.3.5.3). Catalysed by phosphoribosylformylglycinamidine synthase: HMPREF9231_0694.
(5) 2-(Formamido)-N1-(5'-phosphoribosyl)acetamidine <=> Aminoimidazole ribotide. ATP + 2-(Formamido)-N1-(5'-phosphoribosyl)acetamidine <=> ADP + Orthophosphate + Aminoimidazole ribotide (R04208, EC 6.3.3.1). Catalysed by phosphoribosylformylglycinamidine cyclo-ligase: purM (HMPREF9231_0692).
(6) Aminoimidazole ribotide <=> 5-Carboxyamino-1-(5-phospho-D-ribosyl)imidazole. ATP + Aminoimidazole ribotide + HCO3- <=> ADP + Orthophosphate + 5-Carboxyamino-1-(5-phospho-D-ribosyl)imidazole (R07404, EC 6.3.4.18). Catalysed by 5-(carboxyamino)imidazole ribonucleotide synthase: purK (HMPREF9231_0686).
(7) 5-Carboxyamino-1-(5-phospho-D-ribosyl)imidazole <=> 1-(5-Phospho-D-ribosyl)-5-amino-4-imidazolecarboxylate (R07405, EC 5.4.99.18). Catalysed by 5-(carboxyamino)imidazole ribonucleotide mutase: purE (HMPREF9231_0685).
(8) 1-(5-Phospho-D-ribosyl)-5-amino-4-imidazolecarboxylate <=> 1-(5'-Phosphoribosyl)-5-amino-4-(N-succinocarboxamide)-imidazole. ATP + 1-(5-Phospho-D-ribosyl)-5-amino-4-imidazolecarboxylate + L-Aspartate <=> ADP + Orthophosphate + 1-(5'-Phosphoribosyl)-5-amino-4-(N-succinocarboxamide)-imidazole (R04591, EC 6.3.2.6). Catalysed by phosphoribosylaminoimidazole-succinocarboxamide synthase: purC (HMPREF9231_0695).
(9) 1-(5'-Phosphoribosyl)-5-amino-4-(N-succinocarboxamide)-imidazole <=> 1-(5'-Phosphoribosyl)-5-amino-4-imidazolecarboxamide. 1-(5'-Phosphoribosyl)-5-amino-4-(N-succinocarboxamide)-imidazole <=> Fumarate + 1-(5'-Phosphoribosyl)-5-amino-4-imidazolecarboxamide (R04559, EC 4.3.2.2). Catalysed by adenylosuccinate lyase: HMPREF9231_0908.
(10) 1-(5'-Phosphoribosyl)-5-amino-4-imidazolecarboxamide <=> 1-(5'-Phosphoribosyl)-5-formamido-4-imidazolecarboxamide. 10-Formyltetrahydrofolate + 1-(5'-Phosphoribosyl)-5-amino-4-imidazolecarboxamide <=> Tetrahydrofolate + 1-(5'-Phosphoribosyl)-5-formamido-4-imidazolecarboxamide (R04560, EC 2.1.2.3). Catalysed by phosphoribosylaminoimidazolecarboxamide formyltransferase / IMP cyclohydrolase: HMPREF9231_0718.
(11) 1-(5'-Phosphoribosyl)-5-formamido-4-imidazolecarboxamide <=> IMP. IMP + H2O <=> 1-(5'-Phosphoribosyl)-5-formamido-4-imidazolecarboxamide (R01127, EC 3.5.4.10). Catalysed by phosphoribosylaminoimidazolecarboxamide formyltransferase / IMP cyclohydrolase: HMPREF9231_0718.

## UDP-MurNAc biosynthesis, Fru-6P => UDP-MurNAc (module M00995, complete in this genome)
(1) D-Fructose 6-phosphate <=> D-Glucosamine 6-phosphate. L-Glutamine + D-Fructose 6-phosphate <=> L-Glutamate + D-Glucosamine 6-phosphate (R00768, EC 2.6.1.16). Catalysed by glutamine---fructose-6-phosphate transaminase (isomerizing): glmS (HMPREF9231_0647).
(2) D-Glucosamine 6-phosphate <=> alpha-D-Glucosamine 1-phosphate. alpha-D-Glucosamine 1-phosphate <=> D-Glucosamine 6-phosphate (R02060, EC 5.4.2.10). Catalysed by phosphoglucosamine mutase: glmM (HMPREF9231_1123).
(3) alpha-D-Glucosamine 1-phosphate <=> N-Acetyl-alpha-D-glucosamine 1-phosphate. Acetyl-CoA + alpha-D-Glucosamine 1-phosphate <=> CoA + N-Acetyl-alpha-D-glucosamine 1-phosphate (R05332, EC 2.3.1.157). Catalysed by bifunctional UDP-N-acetylglucosamine pyrophosphorylase / glucosamine-1-phosphate N-acetyltransferase: glmU (HMPREF9231_0599).
(4) N-Acetyl-alpha-D-glucosamine 1-phosphate <=> UDP-N-acetyl-alpha-D-glucosamine. UTP + N-Acetyl-alpha-D-glucosamine 1-phosphate <=> Diphosphate + UDP-N-acetyl-alpha-D-glucosamine (R00416, EC 2.7.7.23). Catalysed by bifunctional UDP-N-acetylglucosamine pyrophosphorylase / glucosamine-1-phosphate N-acetyltransferase: glmU.
(5) UDP-N-acetyl-alpha-D-glucosamine <=> UDP-N-acetyl-3-(1-carboxyvinyl)-D-glucosamine. Phosphoenolpyruvate + UDP-N-acetyl-alpha-D-glucosamine <=> UDP-N-acetyl-3-(1-carboxyvinyl)-D-glucosamine + Orthophosphate (R00660, EC 2.5.1.7). Catalysed by UDP-N-acetylglucosamine 1-carboxyvinyltransferase: murA (HMPREF9231_1225).
(6) UDP-N-acetyl-3-(1-carboxyvinyl)-D-glucosamine <=> UDP-N-acetylmuramate. UDP-N-acetylmuramate + NAD+ <=> UDP-N-acetyl-3-(1-carboxyvinyl)-D-glucosamine + NADH + H+ (R03191, EC 1.3.1.98). Catalysed by UDP-N-acetylmuramate dehydrogenase: HMPREF9231_0227. Alternatively: UDP-N-acetylmuramate + NADP+ <=> UDP-N-acetyl-3-(1-carboxyvinyl)-D-glucosamine + NADPH + H+ (R03192, EC 1.3.1.98). Catalysed by UDP-N-acetylmuramate dehydrogenase: HMPREF9231_0227.

## Glycolysis, core module involving three-carbon compounds (module M00002, complete in this genome)
(1) Glycerone phosphate <=> D-Glyceraldehyde 3-phosphate. D-Glyceraldehyde 3-phosphate <=> Glycerone phosphate (R01015, EC 5.3.1.1). Catalysed by triosephosphate isomerase (TIM): tpiA (HMPREF9231_0795).
(2) D-Glyceraldehyde 3-phosphate <=> 3-Phospho-D-glyceroyl phosphate. D-Glyceraldehyde 3-phosphate + Orthophosphate + NAD+ <=> 3-Phospho-D-glyceroyl phosphate + NADH + H+ (R01061, EC 1.2.1.12). Catalysed by glyceraldehyde 3-phosphate dehydrogenase (phosphorylating): gap (HMPREF9231_0370).
(3) 3-Phospho-D-glyceroyl phosphate <=> 3-Phospho-D-glycerate. ATP + 3-Phospho-D-glycerate <=> ADP + 3-Phospho-D-glyceroyl phosphate (R01512, EC 2.7.2.3). Catalysed by phosphoglycerate kinase: pgk (HMPREF9231_0796).
(4) 3-Phospho-D-glycerate <=> 2-Phospho-D-glycerate. 2-Phospho-D-glycerate <=> 3-Phospho-D-glycerate (R01518, EC 5.4.2.11). Catalysed by 2,3-bisphosphoglycerate-dependent phosphoglycerate mutase: HMPREF9231_1017.
(5) 2-Phospho-D-glycerate <=> Phosphoenolpyruvate. 2-Phospho-D-glycerate <=> Phosphoenolpyruvate + H2O (R00658, EC 4.2.1.11). Catalysed by enolase 1/2/3: eno (HMPREF9231_0846).
(6) Phosphoenolpyruvate <=> Pyruvate. ATP + Pyruvate <=> ADP + Phosphoenolpyruvate (R00200, EC 2.7.1.40). Catalysed by pyruvate kinase: pyk (HMPREF9231_0596).

## UDP-Glc biosynthesis, Glc => UDP-Glc (module M00549, complete in this genome)
(1) alpha-D-Glucose <=> alpha-D-Glucose 6-phosphate. ATP + alpha-D-Glucose <=> ADP + alpha-D-Glucose 6-phosphate (R01786, EC 2.7.1.2). Catalysed by glucokinase: HMPREF9231_0053, HMPREF9231_0673. Alternatively: Polyphosphate + alpha-D-Glucose <=> Polyphosphate + alpha-D-Glucose 6-phosphate (R02189, EC 2.7.1.63). Catalysed by polyphosphate glucokinase: HMPREF9231_0774.
(2) alpha-D-Glucose 6-phosphate <=> D-Glucose 1-phosphate. D-Glucose 1-phosphate <=> alpha-D-Glucose 6-phosphate (R00959, EC 5.4.2.2). Catalysed by phosphoglucomutase: pgm (HMPREF9231_1168).
(3) D-Glucose 1-phosphate <=> UDP-glucose. UTP + D-Glucose 1-phosphate <=> Diphosphate + UDP-glucose (R00289, EC 2.7.7.9). Catalysed by UTP--glucose-1-phosphate uridylyltransferase: HMPREF9231_0746.

## Galactose degradation, Leloir pathway, galactose => alpha-D-glucose-1P (module M00632, complete in this genome)
(1) D-Galactose <=> alpha-D-Galactose (R10619, EC 5.1.3.3). Catalysed by aldose 1-epimerase: HMPREF9231_0368.
(2) alpha-D-Galactose <=> alpha-D-Galactose 1-phosphate. ATP + alpha-D-Galactose <=> ADP + alpha-D-Galactose 1-phosphate (R01092, EC 2.7.1.6). Catalysed by galactokinase: galK (HMPREF9231_0357).
(3) alpha-D-Galactose 1-phosphate + UDP-glucose <=> UDP-alpha-D-galactose + D-Glucose 1-phosphate. UDP-glucose + alpha-D-Galactose 1-phosphate <=> D-Glucose 1-phosphate + UDP-alpha-D-galactose (R00955, EC 2.7.7.12). Catalysed by UDPglucose--hexose-1-phosphate uridylyltransferase: galT (HMPREF9231_0356), galT (HMPREF9231_0439).
(4) UDP-alpha-D-galactose <=> UDP-glucose. UDP-glucose <=> UDP-alpha-D-galactose (R00291, EC 5.1.3.2). Catalysed by UDP-glucose 4-epimerase: galE (HMPREF9231_0364).

## dTDP-L-Rha biosynthesis, Glc-1P => dTDP-L-Rha (module M00793, complete in this genome)
(1) D-Glucose 1-phosphate <=> dTDP-glucose. dTTP + D-Glucose 1-phosphate <=> Diphosphate + dTDP-glucose (R02328, EC 2.7.7.24). Catalysed by glucose-1-phosphate thymidylyltransferase: rfbA (HMPREF9231_1157).
(2) dTDP-glucose <=> dTDP-4-oxo-6-deoxy-D-glucose. dTDP-glucose <=> dTDP-4-oxo-6-deoxy-D-glucose + H2O (R06513, EC 4.2.1.46). Catalysed by dTDP-glucose 4,6-dehydratase: rfbB (HMPREF9231_1155).
(3) dTDP-4-oxo-6-deoxy-D-glucose <=> dTDP-4-dehydro-beta-L-rhamnose (R06514, EC 5.1.3.13). Catalysed by dTDP-4-dehydrorhamnose 3,5-epimerase/reductase: HMPREF9231_1156.
(4) dTDP-4-dehydro-beta-L-rhamnose <=> dTDP-L-rhamnose. dTDP-L-rhamnose + NADP+ <=> dTDP-4-dehydro-beta-L-rhamnose + NADPH + H+ (R02777, EC 1.1.1.133). Catalysed by dTDP-4-dehydrorhamnose 3,5-epimerase/reductase: HMPREF9231_1156.

## C10-C20 isoprenoid biosynthesis, bacteria (module M00364, complete in this genome)
(1) Dimethylallyl diphosphate + Isopentenyl diphosphate <=> Geranyl diphosphate. Dimethylallyl diphosphate + Isopentenyl diphosphate <=> Diphosphate + Geranyl diphosphate (R01658, EC 2.5.1.1). Catalysed by geranylgeranyl diphosphate synthase, type I: HMPREF9231_0947.
(2) Geranyl diphosphate + Isopentenyl diphosphate <=> trans,trans-Farnesyl diphosphate. Geranyl diphosphate + Isopentenyl diphosphate <=> Diphosphate + trans,trans-Farnesyl diphosphate (R02003, EC 2.5.1.10). Catalysed by geranylgeranyl diphosphate synthase, type I: HMPREF9231_0947.
(3) trans,trans-Farnesyl diphosphate + Isopentenyl diphosphate <=> Geranylgeranyl diphosphate. trans,trans-Farnesyl diphosphate + Isopentenyl diphosphate <=> Diphosphate + Geranylgeranyl diphosphate (R02061, EC 2.5.1.29). Catalysed by geranylgeranyl diphosphate synthase, type I: HMPREF9231_0947.

## Proline biosynthesis, glutamate => proline (module M00015, complete in this genome)
(1) L-Glutamate <=> L-Glutamyl 5-phosphate. ATP + L-Glutamate <=> ADP + L-Glutamyl 5-phosphate (R00239, EC 2.7.2.11). Catalysed by glutamate 5-kinase: proB (HMPREF9231_1231).
(2) L-Glutamyl 5-phosphate <=> L-Glutamate 5-semialdehyde. L-Glutamate 5-semialdehyde + Orthophosphate + NADP+ <=> L-Glutamyl 5-phosphate + NADPH + H+ (R03313, EC 1.2.1.41). Catalysed by glutamate-5-semialdehyde dehydrogenase: proA (HMPREF9231_0705).
(3) L-Glutamate 5-semialdehyde <=> (S)-1-Pyrroline-5-carboxylate. L-Glutamate 5-semialdehyde <=> (S)-1-Pyrroline-5-carboxylate + H2O (R03314). Non-enzymatic.
(4) (S)-1-Pyrroline-5-carboxylate <=> L-Proline. L-Proline + NADP+ <=> (S)-1-Pyrroline-5-carboxylate + NADPH + H+ (R01251, EC 1.5.1.2). Catalysed by pyrroline-5-carboxylate reductase: proC (HMPREF9231_0861).

## Cysteine biosynthesis, serine => cysteine (module M00021, complete in this genome)
(1) L-Serine <=> O-Acetyl-L-serine. L-Serine + Acetyl-CoA <=> O-Acetyl-L-serine + CoA (R00586, EC 2.3.1.30). Catalysed by serine O-acetyltransferase: HMPREF9231_0552.
(2) O-Acetyl-L-serine + Hydrogen sulfide <=> L-Cysteine. O-Acetyl-L-serine + Hydrogen sulfide <=> L-Cysteine + Acetate (R00897, EC 2.5.1.47). Catalysed by cysteine synthase: cysK (HMPREF9231_0553).

## Phosphate acetyltransferase-acetate kinase pathway, acetyl-CoA => acetate (module M00579, complete in this genome)
(1) Acetyl-CoA <=> Acetyl phosphate. Acetyl-CoA + Orthophosphate <=> CoA + Acetyl phosphate (R00230, EC 2.3.1.8). Catalysed by phosphate acetyltransferase: pta (HMPREF9231_0975).
(2) Acetyl phosphate <=> Acetate. ATP + Acetate <=> ADP + Acetyl phosphate (R00315, EC 2.7.2.1). Catalysed by acetate kinase: ackA (HMPREF9231_0976).

## Glycogen degradation, glycogen => glucose-6P (module M00855, complete in this genome)
(1) Starch <=> D-Glucose 1-phosphate. Starch + Orthophosphate <=> Amylose + D-Glucose 1-phosphate (R02111, EC 2.4.1.1). Catalysed by glycogen phosphorylase: glgP (HMPREF9231_0024); 4-alpha-glucanotransferase: malQ (HMPREF9231_0120), malQ (HMPREF9231_0237); pullulanase: pulA (HMPREF9231_0306), pulA (HMPREF9231_1311).
(2) D-Glucose 1-phosphate <=> D-Glucose 6-phosphate (R08639, EC 5.4.2.2). Catalysed by phosphoglucomutase: pgm.

## Reductive pentose phosphate cycle (Calvin cycle) (module M00165, partly present)
(1) CO2 + D-Ribulose 1,5-bisphosphate <=> 3-Phospho-D-glycerate. Reaction R00024. No gene is listed for this step.
(2) 3-Phospho-D-glycerate <=> 3-Phospho-D-glyceroyl phosphate. Reaction R01512 (pgk), as in step 3 of module M00002.
(3) 3-Phospho-D-glyceroyl phosphate <=> D-Glyceraldehyde 3-phosphate. Reaction R01061 (gap), as in step 2 of module M00002.
(4) D-Glyceraldehyde 3-phosphate <=> Glycerone phosphate. Reaction R01015 (tpiA), as in step 1 of module M00002.
(5) D-Glyceraldehyde 3-phosphate + Glycerone phosphate <=> D-Fructose 1,6-bisphosphate. D-Fructose 1,6-bisphosphate <=> Glycerone phosphate + D-Glyceraldehyde 3-phosphate (R01068, EC 4.1.2.13). Catalysed by fructose-bisphosphate aldolase, class II: fbaA (HMPREF9231_1338).
(6) D-Fructose 1,6-bisphosphate <=> D-Fructose 6-phosphate. Reaction R00762. No gene is listed for this step.
(7) D-Fructose 6-phosphate + D-Glyceraldehyde 3-phosphate <=> D-Erythrose 4-phosphate + D-Xylulose 5-phosphate. Reaction R01067 (tkt), as in step 8 of module M00004.
(8) D-Erythrose 4-phosphate + Glycerone phosphate <=> Sedoheptulose 1,7-bisphosphate. Sedoheptulose 1,7-bisphosphate <=> Glycerone phosphate + D-Erythrose 4-phosphate (R01829, EC 4.1.2.13). Catalysed by fructose-bisphosphate aldolase, class II: fbaA.
(9) From the product of step 7: D-Erythrose 4-phosphate + D-Fructose 6-phosphate <=> Sedoheptulose 7-phosphate + D-Glyceraldehyde 3-phosphate. Reaction R08575 (tal), as in step 7 of module M00004.
(10) From the product of step 8: Sedoheptulose 1,7-bisphosphate <=> Sedoheptulose 7-phosphate. Reaction R01845. No gene is listed for this step.
(11) Sedoheptulose 7-phosphate + D-Glyceraldehyde 3-phosphate <=> D-Ribose 5-phosphate + D-Xylulose 5-phosphate. Reaction R01641 (tkt), as in step 6 of module M00004.
(12) D-Ribose 5-phosphate <=> D-Ribulose 5-phosphate. Reaction R01056 (rpiA), as in step 5 of module M00004.
(13) From the product of step 11: D-Xylulose 5-phosphate <=> D-Ribulose 5-phosphate. Reaction R01529 (rpe), as in step 4 of module M00004.
(14) D-Ribulose 5-phosphate <=> D-Ribulose 1,5-bisphosphate. Reaction R01523. No gene is listed for this step.

## De novo pyrimidine biosynthesis, glutamine (+ PRPP) => UMP (module M00051, partly present)
(1) L-Glutamine <=> Carbamoyl phosphate. 2 ATP + L-Glutamine + HCO3- + H2O <=> 2 ADP + Orthophosphate + L-Glutamate + Carbamoyl phosphate (R00575, EC 6.3.5.5). Catalysed by carbamoyl-phosphate synthase large subunit: carB (HMPREF9231_0806); carbamoyl-phosphate synthase small subunit: carA (HMPREF9231_0807).
(2) Carbamoyl phosphate <=> N-Carbamoyl-L-aspartate. Carbamoyl phosphate + L-Aspartate <=> Orthophosphate + N-Carbamoyl-L-aspartate (R01397, EC 2.1.3.2). Catalysed by aspartate carbamoyltransferase catalytic subunit: pyrB (HMPREF9231_0816).
(3) N-Carbamoyl-L-aspartate <=> (S)-Dihydroorotate. (S)-Dihydroorotate + H2O <=> N-Carbamoyl-L-aspartate (R01993, EC 3.5.2.3). Catalysed by dihydroorotase: HMPREF9231_0815.
(4) (S)-Dihydroorotate <=> Orotate. (S)-Dihydroorotate + Quinone <=> Orotate + Hydroquinone (R01868, EC 1.3.5.2). Catalysed by dihydroorotate dehydrogenase: HMPREF9231_1161. Alternatively: (S)-Dihydroorotate + NAD+ <=> Orotate + H+ + NADH (R01869, EC 1.3.1.14). Catalysed by dihydroorotate dehydrogenase electron transfer subunit: HMPREF9231_0813; dihydroorotate dehydrogenase (NAD+) catalytic subunit: HMPREF9231_0812.
(5) Orotate + 5-Phospho-alpha-D-ribose 1-diphosphate <=> Orotidine 5'-phosphate. Orotidine 5'-phosphate + Diphosphate <=> Orotate + 5-Phospho-alpha-D-ribose 1-diphosphate (R01870, EC 2.4.2.10). Catalysed by orotate phosphoribosyltransferase: pyrE (HMPREF9231_0811).
(6) Orotidine 5'-phosphate <=> UMP. Orotidine 5'-phosphate <=> UMP + CO2 (R00965, EC 4.1.1.23). Catalysed by orotidine-5'-phosphate decarboxylase: pyrF (HMPREF9231_0805), pyrF (HMPREF9231_0814).

## Shikimate pathway, phosphoenolpyruvate + erythrose-4P => chorismate (module M00022, partly present)
(1) Phosphoenolpyruvate + D-Erythrose 4-phosphate <=> 2-Dehydro-3-deoxy-D-arabino-heptonate 7-phosphate. Phosphoenolpyruvate + D-Erythrose 4-phosphate + H2O <=> 2-Dehydro-3-deoxy-D-arabino-heptonate 7-phosphate + Orthophosphate (R01826, EC 2.5.1.54). Catalysed by 3-deoxy-7-phosphoheptulonate synthase: HMPREF9231_1207.
(2) 2-Dehydro-3-deoxy-D-arabino-heptonate 7-phosphate <=> 3-Dehydroquinate. 2-Dehydro-3-deoxy-D-arabino-heptonate 7-phosphate <=> 3-Dehydroquinate + Orthophosphate (R03083, EC 4.2.3.4). Catalysed by shikimate kinase / 3-dehydroquinate synthase: aroB (HMPREF9231_0450).
(3) 3-Dehydroquinate <=> 3-Dehydroshikimate. 3-Dehydroquinate <=> 3-Dehydroshikimate + H2O (R03084, EC 4.2.1.10). Catalysed by 3-dehydroquinate dehydratase II: aroQ (HMPREF9231_0451).
(4) 3-Dehydroshikimate <=> Shikimate. Reaction R02413. No gene is listed for this step.
(5) Shikimate <=> Shikimate 3-phosphate. ATP + Shikimate <=> ADP + Shikimate 3-phosphate (R02412, EC 2.7.1.71). Catalysed by shikimate kinase / 3-dehydroquinate synthase: aroB.
(6) Shikimate 3-phosphate <=> 5-O-(1-Carboxyvinyl)-3-phosphoshikimate. Phosphoenolpyruvate + Shikimate 3-phosphate <=> Orthophosphate + 5-O-(1-Carboxyvinyl)-3-phosphoshikimate (R03460, EC 2.5.1.19). Catalysed by 3-phosphoshikimate 1-carboxyvinyltransferase: aroA (HMPREF9231_0977).
(7) 5-O-(1-Carboxyvinyl)-3-phosphoshikimate <=> Chorismate. 5-O-(1-Carboxyvinyl)-3-phosphoshikimate <=> Chorismate + Orthophosphate (R01714, EC 4.2.3.5). Catalysed by chorismate synthase: aroC (HMPREF9231_0449).

## Methionine biosynthesis, aspartate => homoserine => methionine (module M00017, partly present)
(1) L-Aspartate <=> 4-Phospho-L-aspartate. Reaction R00480. No gene is listed for this step.
(2) 4-Phospho-L-aspartate <=> L-Aspartate 4-semialdehyde. L-Aspartate 4-semialdehyde + Orthophosphate + NADP+ <=> 4-Phospho-L-aspartate + NADPH + H+ (R02291, EC 1.2.1.11). Catalysed by aspartate-semialdehyde dehydrogenase: asd (HMPREF9231_1322).
(3) L-Aspartate 4-semialdehyde <=> L-Homoserine. L-Homoserine + NAD+ <=> L-Aspartate 4-semialdehyde + NADH + H+ (R01773, EC 1.1.1.3). Catalysed by homoserine dehydrogenase: HMPREF9231_1241. Alternatively: L-Homoserine + NADP+ <=> L-Aspartate 4-semialdehyde + NADPH + H+ (R01775, EC 1.1.1.3). Catalysed by homoserine dehydrogenase: HMPREF9231_1241.
(4) L-Homoserine <=> O-Succinyl-L-homoserine. Reaction R01777. No gene is listed for this step.
(5) O-Succinyl-L-homoserine <=> L-Cystathionine. Reaction R03260. No gene is listed for this step.
(6) From the product of step 3: L-Homoserine <=> O-Phospho-L-homoserine. ATP + L-Homoserine <=> ADP + O-Phospho-L-homoserine (R01771, EC 2.7.1.39). Catalysed by homoserine kinase: thrB (HMPREF9231_1240).
(7) O-Phospho-L-homoserine <=> L-Cystathionine. Reaction R13363. No gene is listed for this step.
(8) L-Cystathionine <=> L-Homocysteine. Reaction R01286. No gene is listed for this step.
(9) L-Homocysteine <=> L-Methionine. 5-Methyltetrahydropteroyltri-L-glutamate + L-Homocysteine <=> Tetrahydropteroyltri-L-glutamate + L-Methionine (R04405, EC 2.1.1.14). Catalysed by 5-methyltetrahydropteroyltriglutamate--homocysteine methyltransferase: metE (HMPREF9231_0819).

## C5 isoprenoid biosynthesis, mevalonate pathway (module M00095, partly present)
(1) Acetyl-CoA <=> Acetoacetyl-CoA. 2 Acetyl-CoA <=> CoA + Acetoacetyl-CoA (R00238, EC 2.3.1.9). Catalysed by acetyl-CoA C-acetyltransferase: HMPREF9231_0432.
(2) Acetoacetyl-CoA + Acetyl-CoA <=> (S)-3-Hydroxy-3-methylglutaryl-CoA. (S)-3-Hydroxy-3-methylglutaryl-CoA + CoA <=> Acetyl-CoA + H2O + Acetoacetyl-CoA (R01978, EC 2.3.3.10). Catalysed by hydroxymethylglutaryl-CoA synthase: HMPREF9231_0430.
(3) (S)-3-Hydroxy-3-methylglutaryl-CoA <=> (R)-Mevalonate. Reaction R02082. No gene is listed for this step.
(4) (R)-Mevalonate <=> (R)-5-Phosphomevalonate. ATP + (R)-Mevalonate <=> ADP + (R)-5-Phosphomevalonate (R02245, EC 2.7.1.36). Catalysed by mevalonate kinase: mvk (HMPREF9231_0383).
